MAGs_co_5657 (ParkinsonLab/ChickenGIT_modeling): oleate biosynthesis IV (anaerobic)
Organism: an organism or community that the file does not name
57 reactions and 5 genes.

- H+ + NADH + (2E)-Dodecenoyl-[acp] -> NAD + Dodecanoyl-ACP in the cytosol. Dodecanoyl-[acyl-carrier protein]:malonyl-CoA C-acyltransferase(decarboxylating, oxoacyl- and enoyl-reducing) (EC 1.3.1.9), encoded by MAGs_co_5657_fna2_19221_18301 or MAGs_co_5657_fna4_49994_49233.
- H+ + Dodecanoyl-ACP + Malonyl-acyl-carrierprotein- -> CO2 + 3-oxotetradecanoyl-acp + ACP in the cytosol. dodecanoyl-[acyl-carrier-protein]:malonyl-[acyl-carrier-protein] C-acyltransferase (decarboxylating) (EC 2.3.1.179, 2.3.1.41), encoded by MAGs_co_5657_fna12_4478_5752 or MAGs_co_5657_fna2_19221_18301 or MAGs_co_5657_fna5_27009_27977.
- NADP + HMA <-> H+ + NADPH + 3-oxotetradecanoyl-acp in the cytosol. (3R)-3-Hydroxytetradecanoyl-[acyl-carrier-protein]:NADP+ oxidoreductase (EC 1.1.1.100), encoded by MAGs_co_5657_fna2_18252_17521 or MAGs_co_5657_fna2_19221_18301.
- (R)-3-Hydroxybutanoyl-[acyl-carrier protein] -> H2O + But-2-enoyl-[acyl-carrier protein] in the cytosol. (3R)-3-Hydroxybutanoyl-[acyl-carrier-protein] hydro-lyase (EC 4.2.1.59, 4.2.1.58, 4.2.1.60, 4.2.1.61), no gene assigned.
- H+ + NADH + But-2-enoyl-[acyl-carrier protein] -> NAD + Butyryl-ACP in the cytosol. Butyryl-[acyl-carrier protein]:malonyl-CoA C-acyltransferase(decarboxylating, oxoacyl- and enoyl-reducing) (EC 1.3.1.9), encoded by MAGs_co_5657_fna2_19221_18301 or MAGs_co_5657_fna4_49994_49233.
- H+ + Butyryl-ACP + Malonyl-acyl-carrierprotein- -> CO2 + 3-Oxohexanoyl-[acp] + ACP in the cytosol. butyryl-[acyl-carrier protein]:malonyl-[acyl-carrier-protein] C-acyltransferase (decarboxylating) (EC 2.3.1.179, 2.3.1.41), encoded by MAGs_co_5657_fna12_4478_5752 or MAGs_co_5657_fna2_19221_18301 or MAGs_co_5657_fna5_27009_27977.
- NADP + D-3-Hydroxyhexanoyl-[acp] <-> H+ + NADPH + 3-Oxohexanoyl-[acp] in the cytosol. (3R)-3-Hydroxyhexanoyl-[acyl-carrier-protein]:NADP+ oxidoreductase (EC 1.1.1.100), encoded by MAGs_co_5657_fna2_18252_17521 or MAGs_co_5657_fna2_19221_18301.
- (R)-3-Hydroxyacyl-[acyl-carrier protein] <-> H2O + But-2-enoyl-[acyl-carrier protein] in the cytosol. 3-hydroxyacyl-[acyl-carrier-protein] dehydratase (n-C4:0) (EC 4.2.1.59, 4.2.1.58, 4.2.1.60, 4.2.1.61), no gene assigned.
- D-3-Hydroxyhexanoyl-[acp] <-> H2O + (2E)-Hexenoyl-[acp] in the cytosol. (3R)-3-Hydroxybutanoyl-[acyl-carrier-protein] hydro-lyase (EC 2.3.1.85, 2.3.1.86), encoded by MAGs_co_5657_fna2_19221_18301.
- H+ + NADH + (2E)-Hexenoyl-[acp] -> NAD + Hexanoyl-ACP in the cytosol. Hexanoyl-[acyl-carrier protein]:malonyl-CoA C-acyltransferase(decarboxylating, oxoacyl- and enoyl-reducing) (EC 1.3.1.9), encoded by MAGs_co_5657_fna2_19221_18301 or MAGs_co_5657_fna4_49994_49233.
- H+ + Hexanoyl-ACP + Malonyl-acyl-carrierprotein- -> CO2 + 3-oxooctanoyl-acp + ACP in the cytosol. hexanoyl-[acyl-carrier protein]:malonyl-[acyl-carrier-protein] C-acyltransferase (decarboxylating) (EC 2.3.1.179, 2.3.1.41), encoded by MAGs_co_5657_fna12_4478_5752 or MAGs_co_5657_fna2_19221_18301 or MAGs_co_5657_fna5_27009_27977.
- NADP + (R)-3-Hydroxyoctanoyl-[acyl-carrier protein] <-> H+ + NADPH + 3-oxooctanoyl-acp in the cytosol. (3R)-3-Hydroxyoctanoyl-[acyl-carrier-protein]:NADP+ oxidoreductase (EC 1.1.1.100), encoded by MAGs_co_5657_fna2_18252_17521 or MAGs_co_5657_fna2_19221_18301.
- R-3-hydroxypalmitoyl-acyl-carrierprotein- <-> H2O + (2E)-Hexadecenoyl-[acp] in the cytosol. (3R)-3-Hydroxypalmitoyl-[acyl-carrier-protein] hydro-lyase (EC 2.3.1.85, 2.3.1.86), encoded by MAGs_co_5657_fna2_19221_18301.
- H+ + NADH + (2E)-Hexadecenoyl-[acp] -> NAD + hexadecanoyl-acp in the cytosol. Hexadecanoyl-[acyl-carrier protein]:malonyl-CoA C-acyltransferase(decarboxylating, oxoacyl- and enoyl-reducing) (EC 1.3.1.9), encoded by MAGs_co_5657_fna2_19221_18301 or MAGs_co_5657_fna4_49994_49233.
- H+ + NADH + (2E)-Hexadecenoyl-[acp] -> NAD + Palmitoyl-ACP in the cytosol. trans hexadecenoyl-[acp] reductase (EC 1.3.1.9), encoded by MAGs_co_5657_fna4_49994_49233.
- H+ + Malonyl-acyl-carrierprotein- + Palmitoyl-ACP -> CO2 + ACP + 3-Oxooctadecanoyl-[acyl-carrier protein] in the cytosol. 3-oxoacyl-[acyl-carrier-protein] synthase (n-C18:0) (EC 2.3.1.179, 2.3.1.41), encoded by MAGs_co_5657_fna12_4478_5752.
- H+ + NADPH + 3-Oxooctadecanoyl-[acyl-carrier protein] <-> NADP + R-3-Hydroxyoctadecanoyl-acyl-carrierprotein- in the cytosol. 3-oxoacyl-[acyl-carrier-protein] reductase (n-C18:0) (EC 1.1.1.100), encoded by MAGs_co_5657_fna2_18252_17521.
- R-3-Hydroxyoctadecanoyl-acyl-carrierprotein- -> H2O + trans-octadec-2-enoyl-[acyl-carrier protein] in the cytosol. 3-hydroxyacyl-[acyl-carrier-protein] dehydratase (n-C18:0) (EC 4.2.1.59, 4.2.1.58, 4.2.1.60, 4.2.1.61), no gene assigned.
- (R)-3-Hydroxyoctanoyl-[acyl-carrier protein] -> H2O + (2E)-Octenoyl-[acp] in the cytosol. (3R)-3-Hydroxybutanoyl-[acyl-carrier-protein] hydro-lyase (EC 2.3.1.85, 2.3.1.86), encoded by MAGs_co_5657_fna2_19221_18301.
- H+ + NADH + (2E)-Octenoyl-[acp] -> NAD + Octanoyl-ACP in the cytosol. Octanoyl-[acyl-carrier protein]:malonyl-CoA C-acyltransferase(decarboxylating, oxoacyl- and enoyl-reducing) (EC 1.3.1.9), encoded by MAGs_co_5657_fna2_19221_18301 or MAGs_co_5657_fna4_49994_49233.
- H+ + Octanoyl-ACP + Malonyl-acyl-carrierprotein- -> CO2 + 3-oxodecanoyl-acp + ACP in the cytosol. Octanoyl-[acyl-carrier protein]:malonyl-[acyl-carrier-protein] C-acyltransferase (decarboxylating) (EC 2.3.1.179, 2.3.1.41), encoded by MAGs_co_5657_fna12_4478_5752 or MAGs_co_5657_fna2_19221_18301 or MAGs_co_5657_fna5_27009_27977.
- H+ + NADPH + 3-oxodecanoyl-acp -> NADP + (R)-3-Hydroxydecanoyl-[acyl-carrier protein] in the cytosol. (3R)-3-Hydroxydecanoyl-[acyl-carrier-protein]:NADP+ oxidoreductase (EC 1.1.1.100), encoded by MAGs_co_5657_fna2_18252_17521 or MAGs_co_5657_fna2_19221_18301.
- (R)-3-Hydroxydecanoyl-[acyl-carrier protein] <-> H2O + (2E)-Decenoyl-[acp] in the cytosol. (3R)-3-Hydroxybutanoyl-[acyl-carrier-protein] hydro-lyase (EC 2.3.1.85, 2.3.1.86), encoded by MAGs_co_5657_fna2_19221_18301.
- H+ + NADH + (2E)-Decenoyl-[acp] -> NAD + Decanoyl-ACP in the cytosol. Decanoyl-[acyl-carrier protein]:malonyl-CoA C-acyltransferase(decarboxylating, oxoacyl- and enoyl-reducing) (EC 1.3.1.9), encoded by MAGs_co_5657_fna2_19221_18301 or MAGs_co_5657_fna4_49994_49233.
- H+ + Decanoyl-ACP + Malonyl-acyl-carrierprotein- -> CO2 + 3-oxododecanoyl-acp + ACP in the cytosol. Decanoyl-[acyl-carrier protein]:malonyl-[acyl-carrier-protein] C-acyltransferase (decarboxylating) (EC 2.3.1.179, 2.3.1.41), encoded by MAGs_co_5657_fna12_4478_5752 or MAGs_co_5657_fna2_19221_18301 or MAGs_co_5657_fna5_27009_27977.
- NADP + D-3-Hydroxydodecanoyl-[acp] <-> H+ + NADPH + 3-oxododecanoyl-acp in the cytosol. (3R)-3-Hydroxydodecanoyl-[acyl-carrier-protein]:NADP+ oxidoreductase (EC 1.1.1.100), encoded by MAGs_co_5657_fna2_18252_17521 or MAGs_co_5657_fna2_19221_18301.
- HMA <-> H2O + (2E)-Tetradecenoyl-[acp] in the cytosol. (3R)-3-Hydroxypalmitoyl-[acyl-carrier-protein] hydro-lyase (EC 2.3.1.85, 2.3.1.86), encoded by MAGs_co_5657_fna2_19221_18301.
- H+ + NADH + (2E)-Tetradecenoyl-[acp] -> NAD + Myristoyl-ACP in the cytosol. Tetradecanoyl-[acyl-carrier protein]:malonyl-CoA C-acyltransferase(decarboxylating, oxoacyl- and enoyl-reducing) (EC 1.3.1.9), encoded by MAGs_co_5657_fna2_19221_18301 or MAGs_co_5657_fna4_49994_49233.
- H+ + Myristoyl-ACP + Malonyl-acyl-carrierprotein- -> CO2 + 3-oxohexadecanoyl-acp + ACP in the cytosol. Tetradecanoyl-[acyl-carrier protein]:malonyl-[acyl-carrier-protein] C-acyltransferase (decarboxylating) (EC 2.3.1.179, 2.3.1.41), encoded by MAGs_co_5657_fna12_4478_5752 or MAGs_co_5657_fna2_19221_18301 or MAGs_co_5657_fna5_27009_27977.
- NADP + R-3-hydroxypalmitoyl-acyl-carrierprotein- <-> H+ + NADPH + 3-oxohexadecanoyl-acp in the cytosol. (3R)-3-Hydroxypalmitoyl-[acyl-carrier-protein]:NADP+ oxidoreductase (EC 1.1.1.100), encoded by MAGs_co_5657_fna2_18252_17521 or MAGs_co_5657_fna2_19221_18301.
- NADP + (R)-3-Hydroxybutanoyl-[acyl-carrier protein] <-> H+ + NADPH + Acetoacetyl-ACP in the cytosol. (3R)-3-Hydroxybutanoyl-[acyl-carrier protein]:NADP+ oxidoreductase (EC 1.1.1.100), encoded by MAGs_co_5657_fna2_18252_17521 or MAGs_co_5657_fna2_19221_18301.
- H+ + NADH + trans-2,3-Dehydroacyl-[acyl-carrier protein] -> NAD + Acyl-[acyl-carrier protein] in the cytosol. acyl-[acyl-carrier-protein]:NAD+ oxidoreductase (EC 1.3.1.9), encoded by MAGs_co_5657_fna4_49994_49233.
- R-3-hydroxypalmitoyl-acyl-carrierprotein- <-> H2O + 2-Hexadecenoyl-[acyl-carrier protein] in the cytosol. (3R)-3-Hydroxypalmitoyl-[acyl-carrier protein] hydro-lyase (EC 4.2.1.59, 4.2.1.58, 4.2.1.60, 4.2.1.61), no gene assigned.
- H+ + NADH + (2E)-Octadecenoyl-[acp] -> NAD + Stearoyl-[acyl-carrier protein] in the cytosol. rxn07579 (EC 1.3.1.9), encoded by MAGs_co_5657_fna4_49994_49233.
- H+ + Malonyl-acyl-carrierprotein- + cis-dec-3-enoyl-[acyl-carrier protein] -> CO2 + ACP + 3-oxo-cis-dodec-5-enoyl-[acyl-carrier protein] in the cytosol. 3-oxoacyl-[acyl-carrier-protein] synthase (n-C12:1) (EC 2.3.1.179, 2.3.1.41), encoded by MAGs_co_5657_fna12_4478_5752.
- H+ + NADPH + 3-oxo-cis-dodec-5-enoyl-[acyl-carrier protein] <-> NADP + (R)-3-hydroxy-cis-dodec-5-enoyl-[acyl-carrier protein] in the cytosol. 3-oxoacyl-[acyl-carrier-protein] reductase (n-C12:1) (EC 1.1.1.100), encoded by MAGs_co_5657_fna2_18252_17521.
- (R)-3-hydroxy-cis-dodec-5-enoyl-[acyl-carrier protein] -> H2O + trans-3-cis-5-dodecenoyl-[acyl-carrier protein] in the cytosol. 3-hydroxyacyl-[acyl-carrier-protein] dehydratase (n-C12:1) (EC 4.2.1.59, 4.2.1.58, 4.2.1.60, 4.2.1.61), no gene assigned.
- H+ + NADH + trans-3-cis-5-dodecenoyl-[acyl-carrier protein] <-> NAD + cis-dodec-5-enoyl-[acyl-carrier protein] in the cytosol. enoyl-[acyl-carrier-protein] reductase (NADH) (n-C12:1) (EC 1.3.1.9), encoded by MAGs_co_5657_fna4_49994_49233.
- H+ + Malonyl-acyl-carrierprotein- + cis-dodec-5-enoyl-[acyl-carrier protein] -> CO2 + ACP + 3-oxo-cis-myristol-7-eoyl-[acyl-carrier protein] in the cytosol. 3-oxoacyl-[acyl-carrier-protein] synthase (n-C14:1) (EC 2.3.1.179, 2.3.1.41), encoded by MAGs_co_5657_fna12_4478_5752.
- H+ + NADPH + 3-oxo-cis-myristol-7-eoyl-[acyl-carrier protein] <-> NADP + (R)-3-hydroxy-cis-myristol-7-eoyl-[acyl-carrier protein] in the cytosol. 3-oxoacyl-[acyl-carrier-protein] reductase (n-C14:1) (EC 1.1.1.100), encoded by MAGs_co_5657_fna2_18252_17521.
- (R)-3-hydroxy-cis-myristol-7-eoyl-[acyl-carrier protein] -> H2O + trans-3-cis-7-myristoleoyl-[acyl-carrier protein] in the cytosol. 3-hydroxyacyl-[acyl-carrier-protein] dehydratase (n-C14:1) (EC 4.2.1.59, 4.2.1.58, 4.2.1.60, 4.2.1.61), no gene assigned.
- H+ + NADH + trans-3-cis-7-myristoleoyl-[acyl-carrier protein] <-> NAD + Tetradecenoyl-ACP in the cytosol. enoyl-[acyl-carrier-protein] reductase (NADH) (n-C14:1) (EC 1.3.1.9), encoded by MAGs_co_5657_fna4_49994_49233.
- H+ + Malonyl-acyl-carrierprotein- + Tetradecenoyl-ACP -> CO2 + ACP + 3-oxo-cis-palm-9-eoyl-[acyl-carrier protein] in the cytosol. 3-oxoacyl-[acyl-carrier-protein] synthase (n-C16:1) (EC 2.3.1.179, 2.3.1.41), encoded by MAGs_co_5657_fna12_4478_5752.
- H+ + NADPH + 3-oxo-cis-palm-9-eoyl-[acyl-carrier protein] <-> NADP + (R)-3-hydroxy-cis-palm-9-eoyl-[acyl-carrier protein] in the cytosol. 3-oxoacyl-[acyl-carrier-protein] reductase (n-C16:1) (EC 1.1.1.100), encoded by MAGs_co_5657_fna2_18252_17521.
- (R)-3-hydroxy-cis-palm-9-eoyl-[acyl-carrier protein] -> H2O + trans-3-cis-9-palmitoleoyl-[acyl-carrier protein] in the cytosol. 3-hydroxyacyl-[acyl-carrier-protein] dehydratase (n-C16:1) (EC 4.2.1.59, 4.2.1.58, 4.2.1.60, 4.2.1.61), no gene assigned.
- H+ + NADH + trans-3-cis-9-palmitoleoyl-[acyl-carrier protein] <-> NAD + Hexadecenoyl-ACP in the cytosol. enoyl-[acyl-carrier-protein] reductase (NADH) (n-C16:1) (EC 1.3.1.9), encoded by MAGs_co_5657_fna4_49994_49233.
- H+ + Malonyl-acyl-carrierprotein- + Hexadecenoyl-ACP -> CO2 + ACP + 3-oxo-cis-vacc-11-enoyl-[acyl-carrier protein] in the cytosol. 3-oxoacyl-[acyl-carrier-protein] synthase (n-C18:1) (EC 2.3.1.179, 2.3.1.41), encoded by MAGs_co_5657_fna12_4478_5752.
- H+ + NADPH + 3-oxo-cis-vacc-11-enoyl-[acyl-carrier protein] <-> NADP + (R)-3-hydroxy-cis-vacc-11-enoyl-[acyl-carrier protein] in the cytosol. 3-oxoacyl-[acyl-carrier-protein] reductase (n-C18:1) (EC 1.1.1.100), encoded by MAGs_co_5657_fna2_18252_17521.
- (R)-3-hydroxy-cis-vacc-11-enoyl-[acyl-carrier protein] -> H2O + trans-3-cis-11-vacceoyl-[acyl-carrier protein] in the cytosol. 3-hydroxyacyl-[acyl-carrier-protein] dehydratase (n-C18:1) (EC 4.2.1.59, 4.2.1.58, 4.2.1.60, 4.2.1.61), no gene assigned.
- H+ + NADH + trans-3-cis-11-vacceoyl-[acyl-carrier protein] <-> NAD + Octadecenoyl-ACP in the cytosol. enoyl-[acyl-carrier-protein] reductase (NADH) (n-C18:1) (EC 1.3.1.9), encoded by MAGs_co_5657_fna4_49994_49233.
- 12 H+ + 8 NADPH + 4 Malonyl-acyl-carrierprotein- + Iso-C6:0 ACP -> 4 H2O + 4 CO2 + 8 NADP + 4 ACP + Iso-C14:0 ACP in the cytosol. b-ketoacyl synthetase (Iso-C14:0) (EC 2.3.1.179, 2.3.1.41), encoded by MAGs_co_5657_fna12_4478_5752.
- 12 H+ + 8 NADPH + 4 Malonyl-acyl-carrierprotein- + Iso-C7:0 ACP -> 4 H2O + 4 CO2 + 8 NADP + 4 ACP + iso-C15:0 ACP in the cytosol. b-ketoacyl synthetase (Iso-C15:0) (EC 2.3.1.179, 2.3.1.41), encoded by MAGs_co_5657_fna12_4478_5752.
- 15 H+ + 10 NADPH + 5 Malonyl-acyl-carrierprotein- + Fatty Acid (n-C5:0 ACP) -> 5 H2O + 5 CO2 + 10 NADP + 5 ACP + pentadecanoyl-ACP (n-C15:0ACP) in the cytosol. b-ketoacyl synthetase (C15:0) (EC 2.3.1.179, 2.3.1.41), encoded by MAGs_co_5657_fna12_4478_5752.
- 15 H+ + 10 NADPH + 5 Malonyl-acyl-carrierprotein- + Iso-C6:0 ACP -> 5 H2O + 5 CO2 + 10 NADP + 5 ACP + Iso-C16:0 ACP in the cytosol. b-ketoacyl synthetase (Iso-C16:0) (EC 2.3.1.179, 2.3.1.41), encoded by MAGs_co_5657_fna12_4478_5752.
- 18 H+ + 12 NADPH + 6 Malonyl-acyl-carrierprotein- + Fatty Acid (n-C5:0 ACP) -> 6 H2O + 6 CO2 + 12 NADP + 6 ACP + heptadecanoyl-ACP (n-C17:0ACP) in the cytosol. b-ketoacyl synthetase (C17:0) (EC 2.3.1.179, 2.3.1.41), encoded by MAGs_co_5657_fna12_4478_5752.
- H+ + Malonyl-acyl-carrierprotein- -> CO2 + Acetyl-ACP in the cytosol. MALONYL-ACPDECARBOX-RXN (EC 2.3.1.179, 2.3.1.41), encoded by MAGs_co_5657_fna12_4478_5752.
- H+ + Malonyl-acyl-carrierprotein- + Acetyl-ACP -> CO2 + Acetoacetyl-ACP + ACP in the cytosol. Acyl-[acyl-carrier-protein]:malonyl-[acyl-carrier-protein] C-acyltransferase (decarboxylating) (EC 2.3.1.179, 2.3.1.41), encoded by MAGs_co_5657_fna12_4478_5752 or MAGs_co_5657_fna2_19221_18301 or MAGs_co_5657_fna5_27009_27977.

Genes: MAGs_co_5657_fna2_19221_18301, MAGs_co_5657_fna4_49994_49233, MAGs_co_5657_fna2_18252_17521, MAGs_co_5657_fna12_4478_5752, MAGs_co_5657_fna5_27009_27977